Folate biosynthesis in Listeria monocytogenes serotype 1/2a str. 88-0478
Subsystem of 1196176.3 (emmamglass/PATHGENN), a genome-scale metabolic model of Listeria monocytogenes serotype 1/2a str. 88-0478. It holds 14 reactions and 11 genes.
The model file names no subsystems; reactions are grouped by the subsystem or pathway that their identifiers have in BiGG, VMH, KEGG or MetaCyc, so a group may be only a fragment of its pathway.
The model names genes by KEGG entries, such as fmo:C4N19_01830. These are probably homologs, not this organism's own genes.

1. Gtp 8,9-Hydrolase, EC 3.5.4.16
   H2O + GTP → Formamidopyrimidine nucleoside triphosphate + H+  (cytosol)
   Genes: fmo:C4N19_01830 or lmo:lmo1933

2. Formamidopyrimidine Nucleoside Triphosphate Amidohydrolase, EC 3.5.4.16
   H2O + Formamidopyrimidine nucleoside triphosphate ⇌ Formate + 2,5-Diaminopyrimidine nucleoside triphosphate + H+  (cytosol)
   Genes: fmo:C4N19_01830 or lmo:lmo1933

3. 2,5-Diaminopyrimidine Nucleoside Triphosphate Mutase, EC 3.5.4.16
   2,5-Diaminopyrimidine nucleoside triphosphate ⇌ 2,5-Diamino-6-(5'-triphosphoryl-3',4'-trihydroxy-2'-oxopentyl)- amino-4-oxopyrimidine  (cytosol)
   Genes: fmo:C4N19_01830 or lmo:lmo1933

4. 2-Amino-4-Hydroxy-6-(Erythro-1,2,3-Trihydroxypropyl) Dihydropteridine Triphosphate Hydrolase, EC 3.5.4.16
   2,5-Diamino-6-(5'-triphosphoryl-3',4'-trihydroxy-2'-oxopentyl)- amino-4-oxopyrimidine → 7,8-Dihydroneopterin 3'-triphosphate + H2O  (cytosol)
   Genes: fmo:C4N19_01830 or lmo:lmo1933

5. Dihydroneopterin triphosphate pyrophosphatase, EC 3.6.1.-, 3.6.1.67
   H2O + 7,8-Dihydroneopterin 3'-triphosphate → Dihydroneopterin phosphate + PPi + H+  (cytosol)
   Genes: nit:NAL212_2038

6. 2-Amino-4-Hydroxy-6-(Erythro-1,2,3-Trihydroxypropyl) Dihydropteridine Triphosphate Phosphohydrolase (Alkaline Optimum), EC 3.1.3.1
   3 H2O + 7,8-Dihydroneopterin 3'-triphosphate → Dihydroneopterin + 3 Phosphate + 2 H+  (cytosol)
   Genes: llm:llmg_1854

7. Dihydroneopterin Aldolase, EC 4.1.2.25
   Dihydroneopterin ⇌ Glycolaldehyde + 6-hydroxymethyl dihydropterin  (cytosol)
   Genes: lmo:lmo0225

8. 2-amino-4-hydroxy-6-hydroxymethyldihydropteridine diphosphokinase, EC 2.7.6.3
   6-hydroxymethyl dihydropterin + ATP ⇌ 2-Amino-4-hydroxy-6-hydroxymethyl-7-8-dihydropteridinediphosphate + AMP + 2 H+  (cytosol)
   Genes: lmo:lmo0226

9. (2-amino-4-hydroxy-7,8-dihydropteridin-6-yl)methyl-diphosphate:4-aminobenzoate 2-amino-4-hydroxydihydropteridine-6-methenyltransferase, EC 2.5.1.15
   ABEE + 2-Amino-4-hydroxy-6-hydroxymethyl-7-8-dihydropteridinediphosphate → PPi + Dihydropteroate  (cytosol)
   Genes: lmn:LM5578_2793

10. 7,8-dihydrofolate synthetase, EC 6.3.2.12, 6.3.2.17
   Dihydropteroate + ATP + L-Glutamate → Dihydrofolate + ADP + Phosphate + H+  (cytosol)
   Genes: lmn:LM5578_1697

11. 2-Amino-4-hydroxy-6-hydroxymethyl-7,8-dihydropteridine:4-, EC 2.5.1.15
   ABEE + 6-hydroxymethyl dihydropterin ⇌ H2O + Dihydropteroate  (cytosol)
   Genes: lmn:LM5578_2793

12. Aminodeoxychorismate Synthase, EC 2.6.1.85
   L-Glutamine + Chorismate ⇌ ADC + L-Glutamate  (cytosol)
   Genes: hco:LOKO_02855 or lmn:LM5578_0109

13. Aminodeoxychorismate Lyase, EC 4.1.3.38
   ADC → Pyruvate + H+ + ABEE  (cytosol)
   Genes: lmn:LM5578_0109

14. Molybdenum Cofactor Biosynthesis Protein 1, EC 4.1.99.18
   H2O + GTP → 8-amino-2,12,12-trihydroxy-4,4a,5a,6,9,10,11,11a,12,12a-decahydro-[1,3,2]dioxaphosphinino[4',5':5,6]pyrano[3,2-g]pteridine 2-oxide + PPi + H+  (cytosol)
   Genes: lmo:lmo1047